Aminoacyl-tRNA biosynthesis - Burkholderia multivorans DDS 15A-1
KEGG pathway bmk00970
Organism: Burkholderia multivorans DDS 15A-1 (Prokaryotes > Bacteria > Betaproteobacteria > Burkholderia)
Projected from a reference pathway through KEGG orthologs, so not all of it need apply to this organism.
Class: Genetic Information Processing > Translation

## Reactions
  L-Tyrosine => L-Tyrosyl-tRNA(Tyr). ATP + L-Tyrosine + tRNA(Tyr) <=> AMP + Diphosphate + L-Tyrosyl-tRNA(Tyr) (R02918, EC 6.1.1.1). Catalysed by tyrosyl-tRNA synthetase: tyrS (DM80_988).
  L-Alanine => L-Alanyl-tRNA. ATP + L-Alanine + tRNA(Ala) <=> AMP + Diphosphate + L-Alanyl-tRNA (R03038, EC 6.1.1.7). Catalysed by alanyl-tRNA synthetase: alaS (DM80_247).
  L-Arginine => L-Arginyl-tRNA(Arg). ATP + L-Arginine + tRNA(Arg) <=> AMP + Diphosphate + L-Arginyl-tRNA(Arg) (R03646, EC 6.1.1.19). Catalysed by arginyl-tRNA synthetase: argS (DM80_2000).
  L-Asparaginyl-tRNA(Asn) => L-Aspartyl-tRNA(Asn). L-Asparaginyl-tRNA(Asn) + L-Glutamate + Orthophosphate + ADP <=> L-Aspartyl-tRNA(Asn) + L-Glutamine + ATP + H2O (R04212, EC 6.3.5.6). Catalysed by aspartyl-tRNA(Asn)/glutamyl-tRNA(Gln) amidotransferase subunit A: gatA (DM80_1802), DM80_311, DM80_5393, DM80_6481, DM80_3975, DM80_669; aspartyl-tRNA(Asn)/glutamyl-tRNA(Gln) amidotransferase subunit B: gatB (DM80_1803); aspartyl-tRNA(Asn)/glutamyl-tRNA(Gln) amidotransferase subunit C: gatC (DM80_1801).
  L-Cysteine => L-Cysteinyl-tRNA(Cys). ATP + L-Cysteine + tRNA(Cys) <=> AMP + Diphosphate + L-Cysteinyl-tRNA(Cys) (R03650, EC 6.1.1.16). Catalysed by cysteinyl-tRNA synthetase: cysS (DM80_2894).
  L-Glutamine => Glutaminyl-tRNA. ATP + L-Glutamine + tRNA(Gln) <=> AMP + Diphosphate + Glutaminyl-tRNA (R03652, EC 6.1.1.18). Catalysed by glutaminyl-tRNA synthetase: glnS (DM80_251).
  Glutaminyl-tRNA => L-Glutamyl-tRNA(Gln). Glutaminyl-tRNA + L-Glutamate + Orthophosphate + ADP <=> L-Glutamyl-tRNA(Gln) + L-Glutamine + ATP + H2O (R03905, EC 6.3.5.7). Catalysed by aspartyl-tRNA(Asn)/glutamyl-tRNA(Gln) amidotransferase subunit A: gatA, DM80_311, DM80_5393, DM80_6481, DM80_3975, DM80_669; aspartyl-tRNA(Asn)/glutamyl-tRNA(Gln) amidotransferase subunit B: gatB; aspartyl-tRNA(Asn)/glutamyl-tRNA(Gln) amidotransferase subunit C: gatC.
  Glycine => Glycyl-tRNA(Gly). ATP + Glycine + tRNA(Gly) <=> AMP + Diphosphate + Glycyl-tRNA(Gly) (R03654, EC 6.1.1.14). Catalysed by glycyl-tRNA synthetase alpha chain: glyQ (DM80_2214); glycyl-tRNA synthetase beta chain: glyS (DM80_2213).
  L-Histidine => L-Histidyl-tRNA(His). ATP + L-Histidine + tRNA(His) <=> AMP + Diphosphate + L-Histidyl-tRNA(His) (R03655, EC 6.1.1.21). Catalysed by histidyl-tRNA synthetase: hisS (DM80_3216).
  L-Isoleucine => L-Isoleucyl-tRNA(Ile). ATP + L-Isoleucine + tRNA(Ile) <=> AMP + Diphosphate + L-Isoleucyl-tRNA(Ile) (R03656, EC 6.1.1.5). Catalysed by isoleucyl-tRNA synthetase: ileS (DM80_2450).
  L-Leucine => L-Leucyl-tRNA. ATP + L-Leucine + tRNA(Leu) <=> AMP + Diphosphate + L-Leucyl-tRNA (R03657, EC 6.1.1.4). Catalysed by leucyl-tRNA synthetase: leuS (DM80_1017).
  L-Lysine => L-Lysyl-tRNA. ATP + L-Lysine + tRNA(Lys) <=> AMP + Diphosphate + L-Lysyl-tRNA (R03658, EC 6.1.1.6). Catalysed by lysyl-tRNA synthetase, class II: lysS (DM80_2849).
  L-Methionine => L-Methionyl-tRNA. ATP + L-Methionine + tRNA(Met) <=> AMP + Diphosphate + L-Methionyl-tRNA (R03659, EC 6.1.1.10). Catalysed by methionyl-tRNA synthetase: metG (DM80_2527).
  L-Methionyl-tRNA + 10-Formyltetrahydrofolate <=> Tetrahydrofolate + N-Formylmethionyl-tRNA (R03940, EC 2.1.2.9). Catalysed by methionyl-tRNA formyltransferase: fmt (DM80_1782), DM80_3165.
  L-Phenylalanine => L-Phenylalanyl-tRNA(Phe). ATP + L-Phenylalanine + tRNA(Phe) <=> AMP + Diphosphate + L-Phenylalanyl-tRNA(Phe) (R03660, EC 6.1.1.20). Catalysed by phenylalanyl-tRNA synthetase alpha chain: pheS (DM80_179); phenylalanyl-tRNA synthetase beta chain: pheT (DM80_178).
  L-Proline => L-Prolyl-tRNA(Pro). ATP + L-Proline + tRNA(Pro) <=> AMP + Diphosphate + L-Prolyl-tRNA(Pro) (R03661, EC 6.1.1.15). Catalysed by prolyl-tRNA synthetase: proS (DM80_1080).
  L-Serine => L-Seryl-tRNA(Ser). ATP + L-Serine + tRNA(Ser) <=> AMP + Diphosphate + L-Seryl-tRNA(Ser) (R03662, EC 6.1.1.11). Catalysed by seryl-tRNA synthetase: serS (DM80_721).
  L-Threonine => L-Threonyl-tRNA(Thr). ATP + L-Threonine + tRNA(Thr) <=> AMP + Diphosphate + L-Threonyl-tRNA(Thr) (R03663, EC 6.1.1.3). Catalysed by threonyl-tRNA synthetase: thrS (DM80_4756), thrS (DM80_183).
  L-Tryptophan => L-Tryptophanyl-tRNA(Trp). ATP + L-Tryptophan + tRNA(Trp) <=> AMP + Diphosphate + L-Tryptophanyl-tRNA(Trp) (R03664, EC 6.1.1.2). Catalysed by tryptophanyl-tRNA synthetase: trpS (DM80_2870).
  L-Valine => L-Valyl-tRNA(Val). ATP + L-Valine + tRNA(Val) <=> AMP + Diphosphate + L-Valyl-tRNA(Val) (R03665, EC 6.1.1.9). Catalysed by valyl-tRNA synthetase: valS (DM80_215).
  L-Aspartate => L-Aspartyl-tRNA(Asp). tRNA(Asp) + L-Aspartate + ATP <=> L-Aspartyl-tRNA(Asp) + Diphosphate + AMP (R05577, EC 6.1.1.12). Catalysed by aspartyl-tRNA synthetase: aspS (DM80_2190).
  L-Glutamate => L-Glutamyl-tRNA(Glu). tRNA(Glu) + L-Glutamate + ATP <=> L-Glutamyl-tRNA(Glu) + Diphosphate + AMP (R05578, EC 6.1.1.17). Catalysed by glutamyl-tRNA synthetase: gltX (DM80_2912).
  L-Serine => L-Seryl-tRNA(Sec). ATP + L-Serine + tRNA(Sec) <=> AMP + Diphosphate + L-Seryl-tRNA(Sec) (R08218, EC 6.1.1.11). Catalysed by seryl-tRNA synthetase: serS.
  L-Seryl-tRNA(Sec) => L-Selenocysteinyl-tRNA(Sec). L-Seryl-tRNA(Sec) + Selenophosphoric acid <=> L-Selenocysteinyl-tRNA(Sec) + Orthophosphate (R08219, EC 2.9.1.1). Catalysed by L-seryl-tRNA(Ser) seleniumtransferase: selA (DM80_3797).

## Other genes on the map
  DM80_1487: tRNA-Ala [K14218]
  DM80_2913: tRNA-Ala [K14218]
  DM80_1128: tRNA-Ala [K14218]
  DM80_5552: tRNA-Ala [K14218]
  DM80_1352: tRNA-Ala [K14218]
  DM80_2750: tRNA-Ala [K14218]
  DM80_4815: tRNA-Ala [K14218]
  DM80_324: tRNA-Arg [K14219]
  DM80_1544: tRNA-Arg [K14219]
  DM80_2598: tRNA-Arg [K14219]
  DM80_695: tRNA-Arg [K14219]
  DM80_697: tRNA-Arg [K14219]
  DM80_696: tRNA-Arg [K14219]
  DM80_542: tRNA-Asn [K14220]
  DM80_543: tRNA-Asn [K14220]
  DM80_2915: tRNA-Asp [K14221]
  DM80_3103: tRNA-Asp [K14221]
  DM80_2919: tRNA-Asp [K14221]
  DM80_2917: tRNA-Asp [K14221]
  DM80_492: tRNA-Cys [K14222]
  DM80_2131: tRNA-Gln [K14223]
  DM80_2914: tRNA-Glu [K14224]
  DM80_2916: tRNA-Glu [K14224]
  DM80_2918: tRNA-Glu [K14224]
  DM80_757: tRNA-Gly [K14225]
  DM80_493: tRNA-Gly [K14225]
  DM80_495: tRNA-Gly [K14225]
  DM80_494: tRNA-Gly [K14225]
  DM80_1347: tRNA-Gly [K14225]
  DM80_62: tRNA-His [K14226]
  DM80_1129: tRNA-Ile [K14227]
  DM80_2749: tRNA-Ile [K14227]
  DM80_5551: tRNA-Ile [K14227]
  DM80_1353: tRNA-Ile [K14227]
  DM80_4814: tRNA-Ile [K14227]
  DM80_2485: tRNA-Leu [K14228]
  DM80_2714: tRNA-Leu [K14228]
  DM80_110: tRNA-Leu [K14228]
  DM80_112: tRNA-Leu [K14228]
  DM80_87: tRNA-Leu [K14228]
  DM80_3039: tRNA-Leu [K14228]
  DM80_5018: tRNA-Leu [K14228]
  DM80_1773: tRNA-Lys [K14229]
  DM80_892: tRNA-Lys [K14229]
  DM80_2823: tRNA-Met [K14230]
  DM80_74: tRNA-Met [K14230]
  DM80_2314: tRNA-Met [K14230]
  DM80_4028: tRNA-Met [K14230]
  DM80_1790: tRNA-Phe [K14231]
  DM80_1088: tRNA-Pro [K14232]
  DM80_174: tRNA-Pro [K14232]
  DM80_335: tRNA-Pro [K14232]
  DM80_705: tRNA-Ser [K14233]
  DM80_2899: tRNA-Ser [K14233]
  DM80_720: tRNA-Ser [K14233]
  DM80_2782: tRNA-Ser [K14233]
  DM80_1231: tRNA-Thr [K14234]
  DM80_1346: tRNA-Thr [K14234]
  DM80_678: tRNA-Thr [K14234]
  DM80_1344: tRNA-Trp [K14235]
  DM80_1348: tRNA-Tyr [K14236]
  DM80_184: tRNA-Val [K14237]
  DM80_1670: tRNA-Val [K14237]
  DM80_2805: tRNA-Val [K14237]
  DM80_3102: tRNA-Val [K14237]
